Cardiolipin Biosynthesis CL(11:0/i-18:0/a-21:0/22:0) (SMP0615440)

Organism: Rattus norvegicus
Category: Metabolite Pathway / Metabolic
Propagated by homology from SMP0188638

Description
Cardiolipin (CL) is an important component of the inner mitochondrial membrane where it constitutes about 20% of the total lipid composition. It is essential for the optimal function of numerous enzymes that are involved in mitochondrial energy metabolism (Wikipedia). Cardiolipin biosynthesis occurs mainly in the mitochondria, but there also exists an alternative synthesis route for CDP-diacylglycerol that takes place in the endoplasmic reticulum. This second route may supplement this pathway. All membrane-localized enzymes are coloured dark green in the image. First, dihydroxyacetone phosphate (or glycerone phosphate) from glycolysis is used by the cytosolic enzyme glycerol-3-phosphate dehydrogenase [NAD(+)] to synthesize sn-glycerol 3-phosphate. Second, the mitochondrial outer membrane enzyme glycerol-3-phosphate acyltransferase esterifies an acyl-group to the sn-1 position of sn-glycerol 3-phosphate to form 1-acyl-sn-glycerol 3-phosphate (lysophosphatidic acid or LPA). Third, the enzyme 1-acyl-sn-glycerol-3-phosphate acyltransferase converts LPA into phosphatidic acid (PA or 1,2-diacyl-sn-glycerol 3-phosphate) by esterifying an acyl-group to the sn-2 position of the glycerol backbone. PA is then transferred to the inner mitochondrial membrane to continue cardiolipin synthesis. Fourth, magnesium-dependent phosphatidate cytidylyltransferase catalyzes the conversion of PA into CDP-diacylglycerol. Fifth, CDP-diacylglycerol--glycerol-3-phosphate 3-phosphatidyltransferase synthesizes phosphatidylglycerophosphate (PGP). Sixth, phosphatidylglycerophosphatase and protein-tyrosine phosphatase dephosphorylates PGP to form phosphatidylglycerol (PG). Last, cardiolipin synthase catalyzes the synthesis of cardiolipin by transferring a phosphatidyl group from a second CDP-diacylglycerol to PG. It requires a divalent metal cation cofactor.

References
PMID 15057822, PMID 22673903, PMID 15489334, PMID 15632090